Channel-type facilitator in an organism or community that the file does not name
Subsystem of JX_bin_33_pep (JianfengLiu1/Biohydrogen_GEMs_iMeta), a genome-scale metabolic model of an organism or community that the file does not name. It holds 3 reactions and 2 genes.
The model file names no subsystems; reactions are grouped by the subsystem or pathway that their identifiers have in BiGG, VMH, KEGG or MetaCyc, so a group may be only a fragment of its pathway.

1. Potassium transport out via proton antiport
   H+ [extracellular space] + Potassium [cytosol] => H+ [cytosol] + Potassium [extracellular space]
   Genes: JX_bin_33_GM001146
   Rhea 29467, 29468; MetaNetX MNXR100939

2. Cation Diffusion Facilitator (Cdf) Tcdb:2.A.4.2.3
   Zinc [extracellular space] => Zinc [cytosol]
   Genes: JX_bin_33_GM000052

Boundary reactions, cytosol, both ways: Nitrite.